One subsystem of B2M17 (sirno/niche_expansion_data), a genome-scale metabolic model of an organism or community that the file does not name: 31 reactions and 12 genes.
The model file names no subsystems; reactions are grouped by the subsystem or pathway that their identifiers have in BiGG, VMH, KEGG or MetaCyc, so a group may be only a fragment of its pathway.

1. 1,4-alpha-D-glucan transport via diffusion (extracellular to periplasm) irreversible, EC 2.4.1.161
   1,4-alpha-D-glucan [extracellular space] -> 1,4-alpha-D-glucan [periplasm]

2. 3,4DHBZt2
   3,4-Dihydroxybenzoate [extracellular space] <-> 3,4-Dihydroxybenzoate [periplasm]
   Genes: SEED_fig_6666666_304719_peg_3197

3. 3-methylbutanoic acid transport via diffusion (extracellular to periplasm)
   3-Methylbutanoic acid [extracellular space] <-> 3-Methylbutanoic acid [periplasm]
   Genes: SEED_fig_6666666_304719_peg_1439 or SEED_fig_6666666_304719_peg_3247

4. 4-hydroxybenzaldehyde transport via diffusion (extracellular to periplasm)
   4-Hydroxybenzaldehyde [extracellular space] <-> 4-Hydroxybenzaldehyde [periplasm]
   Genes: SEED_fig_6666666_304719_peg_1439 or SEED_fig_6666666_304719_peg_3247

5. 4-Hydroxybenzoate transport (extracellular)
   4-Hydroxybenzoate [extracellular space] <-> 4-Hydroxybenzoate [periplasm]
   Genes: SEED_fig_6666666_304719_peg_1439 or SEED_fig_6666666_304719_peg_3247

6. N-acetylneuraminate transport via diffusion (extracellular to periplasm)
   N-Acetylneuraminate [extracellular space] <-> N-Acetylneuraminate [periplasm]

7. Arsenate transporter (extracellular to periplasm)
   Arsenate [extracellular space] <-> Arsenate [periplasm]
   Genes: SEED_fig_6666666_304719_peg_1439 or SEED_fig_6666666_304719_peg_3247

8. Butanol transport via diffusion (extracellular to periplasm)
   Butanol [extracellular space] <-> Butanol [periplasm]
   Genes: SEED_fig_6666666_304719_peg_1439 or SEED_fig_6666666_304719_peg_3247

9. CHOLS LPAREN ex RPAREN
   Choline sulfate [extracellular space] <-> Choline sulfate [periplasm]
   Genes: SEED_fig_6666666_304719_peg_2169

10. Chloramphenicol transport via TolC system
   Chloramphenicol [periplasm] + H+ [periplasm] -> H+ [cytosol] + Chloramphenicol [extracellular space]
   Genes: SEED_fig_6666666_304719_peg_1165 or (SEED_fig_6666666_304719_peg_1165 and SEED_fig_6666666_304719_peg_1201) or (SEED_fig_6666666_304719_peg_1201 and SEED_fig_6666666_304719_peg_1202) or (SEED_fig_6666666_304719_peg_1165 and SEED_fig_6666666_304719_peg_1201 and SEED_fig_6666666_304719_peg_1202)

11. Cromate transport via diffusion (extracellular to periplasm)
   Chromate [extracellular space] <-> Chromate [periplasm]
   Genes: SEED_fig_6666666_304719_peg_1439 or SEED_fig_6666666_304719_peg_3247

12. Doxorubicin transport via TolC system
   Doxorubicin [periplasm] + H+ [periplasm] -> H+ [cytosol] + Doxorubicin [extracellular space]
   Genes: SEED_fig_6666666_304719_peg_1165 or (SEED_fig_6666666_304719_peg_1165 and SEED_fig_6666666_304719_peg_1201) or (SEED_fig_6666666_304719_peg_1201 and SEED_fig_6666666_304719_peg_1202) or (SEED_fig_6666666_304719_peg_1165 and SEED_fig_6666666_304719_peg_1201 and SEED_fig_6666666_304719_peg_1202)

13. Ferric-dicitrate transport via ton system (extracellular)
   Fe(III)dicitrate [extracellular space] + H+ [periplasm] -> H+ [cytosol] + Fe(III)dicitrate [periplasm]
   Genes: SEED_fig_6666666_304719_peg_2074

14. Fe-enterobactin transport via ton system (extracellular)
   Fe-enterobactin [extracellular space] + H+ [periplasm] -> H+ [cytosol] + Fe-enterobactin [periplasm]
   Genes: SEED_fig_6666666_304719_peg_2655 or SEED_fig_6666666_304719_peg_3110

15. Fusidic acid transport via TolC system
   Fusidic acid [periplasm] + H+ [periplasm] -> H+ [cytosol] + Fusidic acid [extracellular space]
   Genes: SEED_fig_6666666_304719_peg_1165 or (SEED_fig_6666666_304719_peg_1165 and SEED_fig_6666666_304719_peg_1201) or (SEED_fig_6666666_304719_peg_1201 and SEED_fig_6666666_304719_peg_1202) or (SEED_fig_6666666_304719_peg_1165 and SEED_fig_6666666_304719_peg_1201 and SEED_fig_6666666_304719_peg_1202)

16. Guanine transport via diffusion (extracellular to periplasm)
   Guanine [extracellular space] <-> Guanine [periplasm]
   Genes: SEED_fig_6666666_304719_peg_1439 or SEED_fig_6666666_304719_peg_3247

17. Bicarbonate transport via diffusion (extracellular to periplasm)
   Bicarbonate [extracellular space] <-> Bicarbonate [periplasm]

18. 4-hydroxyphenylacetate transport via diffusion (extracellular to periplasm)
   4-Hydroxyphenylacetate [extracellular space] <-> 4-Hydroxyphenylacetate [periplasm]
   Genes: SEED_fig_6666666_304719_peg_2684

19. Isobutyrate transport via diffusion (extracellular to periplasm)
   Isobutyrate [extracellular space] <-> Isobutyrate [periplasm]
   Genes: SEED_fig_6666666_304719_peg_1439 or SEED_fig_6666666_304719_peg_3247

20. MaltoseMaltotriose transport via diffusion (extracellular to periplasm) irreversible
   Maltose [extracellular space] -> Maltose [periplasm]

21. Minocycline transport via TolC system
   H+ [periplasm] + Minocycline [periplasm] -> H+ [cytosol] + Minocycline [extracellular space]
   Genes: SEED_fig_6666666_304719_peg_1165 or (SEED_fig_6666666_304719_peg_1165 and SEED_fig_6666666_304719_peg_1201) or (SEED_fig_6666666_304719_peg_1201 and SEED_fig_6666666_304719_peg_1202) or (SEED_fig_6666666_304719_peg_1165 and SEED_fig_6666666_304719_peg_1201 and SEED_fig_6666666_304719_peg_1202)

22. Nitrogen exchange, diffusion (extra-organism to periplasm)
   Nitrogen [extracellular space] <-> Nitrogen [periplasm]
   Genes: SEED_fig_6666666_304719_peg_1439 or SEED_fig_6666666_304719_peg_3247

23. Oxalate:Formate antiporter (extracellular to periplasm)
   Oxalate [extracellular space] <-> Oxalate [periplasm]
   Genes: SEED_fig_6666666_304719_peg_1439 or SEED_fig_6666666_304719_peg_3247

24. Protoheme transport irreversible out via diffusion (periplasm to extracellular)
   Protoheme [periplasm] -> Protoheme [extracellular space]

25. Salmochelin S4 Fe III transport via ton system extracellular
   H+ [periplasm] + Salmochelin-S4-Fe-III [extracellular space] -> H+ [cytosol] + Salmochelin-S4-Fe-III [periplasm]
   Genes: SEED_fig_6666666_304719_peg_1443 or SEED_fig_6666666_304719_peg_3110

26. Toluene  outer membrane porin transport
   Toluene [extracellular space] <-> Toluene [periplasm]
   Genes: SEED_fig_6666666_304719_peg_1439 or SEED_fig_6666666_304719_peg_3247

27. Tetracycline transport via TolC system
   H+ [periplasm] + Tetracycline [periplasm] -> H+ [cytosol] + Tetracycline [extracellular space]
   Genes: SEED_fig_6666666_304719_peg_1165 or (SEED_fig_6666666_304719_peg_1165 and SEED_fig_6666666_304719_peg_1201) or (SEED_fig_6666666_304719_peg_1201 and SEED_fig_6666666_304719_peg_1202) or (SEED_fig_6666666_304719_peg_1165 and SEED_fig_6666666_304719_peg_1201 and SEED_fig_6666666_304719_peg_1202)

28. Novobiocin transport via diffusion (extracellular to periplasm)
   Novobiocin [extracellular space] <-> Novobiocin [periplasm]
   Genes: none (spontaneous)

29. Novobiocin transport via TolC system
   H+ [periplasm] + Novobiocin [periplasm] -> H+ [cytosol] + Novobiocin [extracellular space]
   Genes: SEED_fig_6666666_304719_peg_1165 or (SEED_fig_6666666_304719_peg_1165 and SEED_fig_6666666_304719_peg_1201) or (SEED_fig_6666666_304719_peg_1201 and SEED_fig_6666666_304719_peg_1202) or (SEED_fig_6666666_304719_peg_1165 and SEED_fig_6666666_304719_peg_1201 and SEED_fig_6666666_304719_peg_1202)

30. Rifampin transport via diffusion (extracellular to periplasm)
   Rifampin [extracellular space] <-> Rifampin [periplasm]
   Genes: none (spontaneous)

31. Rifampin transport via TolC system
   H+ [periplasm] + Rifampin [periplasm] -> H+ [cytosol] + Rifampin [extracellular space]
   Genes: SEED_fig_6666666_304719_peg_1165 or (SEED_fig_6666666_304719_peg_1165 and SEED_fig_6666666_304719_peg_1201) or (SEED_fig_6666666_304719_peg_1201 and SEED_fig_6666666_304719_peg_1202) or (SEED_fig_6666666_304719_peg_1165 and SEED_fig_6666666_304719_peg_1201 and SEED_fig_6666666_304719_peg_1202)

Genes: SEED_fig_6666666_304719_peg_3197, SEED_fig_6666666_304719_peg_1439, SEED_fig_6666666_304719_peg_3247, SEED_fig_6666666_304719_peg_2169, SEED_fig_6666666_304719_peg_1165, SEED_fig_6666666_304719_peg_1201, SEED_fig_6666666_304719_peg_1202, SEED_fig_6666666_304719_peg_2074, SEED_fig_6666666_304719_peg_2655, SEED_fig_6666666_304719_peg_3110, SEED_fig_6666666_304719_peg_2684, SEED_fig_6666666_304719_peg_1443

Subsystem: Transport, Outer Membrane